Nucleotide Salvage Pathway in an organism or community that the file does not name
Subsystem of 43142 (SBRG/Pseudomonas_putida_GEMs), a genome-scale metabolic model of an organism or community that the file does not name. It holds 93 reactions and 55 genes.
The model file names no subsystems; reactions are grouped by the subsystem or pathway that their identifiers have in BiGG, VMH, KEGG or MetaCyc, so a group may be only a fragment of its pathway.

reaction | equation | compartment | EC | gene rule | PMID
ADK1: adenylate kinase | AMP + ATP <=> 2 ADP | cytosol | 2.7.4.3 | PP_1506 | -
ADK3: adentylate kinase GTP | AMP + GTP <=> ADP + GDP | cytosol | 2.7.4.10, 2.7.4.4 | PP_1506 | -
ADNCYC: adenylate cyclase | ATP => CAMP + Diphosphate | cytosol | 4.6.1.1 | PP_5222 | -
ADPRDP: ADPribose diphosphatase | ADPribose + H2O => AMP + 2 H+ + Alpha-D-Ribose 5-phosphate | cytosol | 3.6.1.13 | PP_4919 or PP_0260 | -
AMPN: AMP nucleosidase | AMP + H2O => Adenine + Alpha-D-Ribose 5-phosphate | cytosol | 3.2.2.4 | PP_4779 | -
ADPT: adenine phosphoribosyltransferase | Adenine + 5-Phospho-alpha-D-ribose 1-diphosphate => AMP + Diphosphate | cytosol | 2.4.2.7 | PP_4266 | -
ADD: Adenine deaminase | Adenine + H2O + H+ => Hypoxanthine + Ammonium | cytosol | 3.5.4.2 | PP_0591 or 31800_02066 | -
HXAND: hypoxanthine dehydrogenase | H2O + Hypoxanthine + Nicotinamide adenine dinucleotide => H+ + Nicotinamide adenine dinucleotide - reduced + Xanthine | cytosol | 1.17.1.4 | PP_4278 and PP_4279 | -
XAND: xanthine dehydrogenase | H2O + Nicotinamide adenine dinucleotide + Xanthine => H+ + Nicotinamide adenine dinucleotide - reduced + Urate | cytosol | 1.1.1.204 | PP_4278 and PP_4279 | -
XPPT: xanthine phosphoribosyltransferase | 5-Phospho-alpha-D-ribose 1-diphosphate + Xanthine => Diphosphate + Xanthosine 5'-phosphate | cytosol | 2.4.2.22 | PP_0747 or PP_5256 | -
NTD10: 5 nucleotidase XMP | H2O + Xanthosine 5'-phosphate => Phosphate + Xanthosine | cytosol | 3.1.3.5 | PP_1620 | -
XTSNH: Xanthosine hydrolase | H2O + Xanthosine => D-Ribose + Xanthine | cytosol | 3.2.2.8 | Nuh | -
HXPRT: hypoxanthine phosphoribosyltransferase Hypoxanthine | Hypoxanthine + 5-Phospho-alpha-D-ribose 1-diphosphate => IMP + Diphosphate | cytosol | 2.4.2.8 | PP_0747 | -
NTD11: 5 nucleotidase IMP | H2O + IMP => Inosine + Phosphate | cytosol | 3.1.3.5 | PP_1620 | -
INSH: Inosine hydrolase | H2O + Inosine => Hypoxanthine + D-Ribose | cytosol | 3.2.2.8 | Nuh | -
AP4AS: Ap4A synthetase | 2 ATP + H+ => P1,P4-Bis(5'-adenosyl) tetraphosphate + Diphosphate | cytosol | 2.7.7 | PP_1496 or PP_3279 | -
AP4AH: Ap4A hydrolase | P1,P4-Bis(5'-adenosyl) tetraphosphate + H2O => 2 ADP + 2 H+ | cytosol | 3.6.1.41 | PP_0399 | -
ATPHs: ATP amine hydrolysis spontaneous | ATP + H2O + H+ => ITP + Ammonium | cytosol | 3.5.4.17, 3.5.4.18 | PP_s0001 | -
ADK4: adentylate kinase ITP | AMP + ITP <=> ADP + IDP | cytosol | - | PP_1506 | -
NTP10: nucleoside triphosphatase ITP | H2O + ITP => H+ + IDP + Phosphate | cytosol | 3.6.1.15 | PP_4903 | -
NTPP9: Nucleoside triphosphate pyrophosphorylase itp | H2O + ITP => H+ + IMP + Diphosphate | cytosol | 3.6.1.19 | PP_5100 | -
CSND: Cytosine deaminase | Cytosine + H2O + H+ => Ammonium + Uracil | cytosol | 3.5.4.1 | codA or 12633_01685 or 12633_02789 | -
PYNP2r: pyrimidine nucleoside phosphorylase uracil | Phosphate + Uridine <=> Alpha-D-Ribose 1-phosphate + Uracil | cytosol | 2.4.2.2 | - | -
UPPRT: uracil phosphoribosyltransferase | 5-Phospho-alpha-D-ribose 1-diphosphate + Uracil => Diphosphate + UMP | cytosol | 2.4.2.9 | PP_0746 or PP_4997 | -
NTD2: 5 nucleotidase UMP | H2O + UMP => Phosphate + Uridine | cytosol | 3.1.3.5 | PP_1620 | -
UMPK: UMP kinase | ATP + UMP <=> ADP + UDP | cytosol | 2.7.4.14 | PP_1771 or PP_1593 | -
CYTK1: cytidylate kinase CMP | ATP + CMP <=> ADP + CDP | cytosol | 2.7.4.14 | PP_1771 | -
NDPK3: nucleoside diphosphate kinase ATPCDP | ATP + CDP <=> ADP + CTP | cytosol | 2.7.4.6 | PP_0849 or PP_1506 | -
NTP5: nucleoside triphosphatase CTP | CTP + H2O => CDP + H+ + Phosphate | cytosol | 3.6.1.15 | PP_4903 | -
RNDR3: ribonucleoside diphosphate reductase CDP | CDP + Reduced thioredoxin => DCDP + H2O + Oxidized thioredoxin | cytosol | 1.17.4.1 | (PP_1177 and PP_1179 and PP_5215) or (PP_1177 and PP_1179 and PP_0510) | -
CYTK2: cytidylate kinase dCMP | ATP + DCMP <=> ADP + DCDP | cytosol | 2.7.4.14 | PP_1771 | -
NDPK7: nucleoside diphosphate kinase ATPdCDP | ATP + DCDP <=> ADP + DCTP | cytosol | 2.7.4.6 | PP_0849 or PP_1506 | -
DCTPD: dCTP deaminase | DCTP + H2O + H+ => DUTP + Ammonium | cytosol | 3.5.4.13 | PP_1100 | -
DUTPDP: dUTP diphosphatase | DUTP + H2O => DUMP + H+ + Diphosphate | cytosol | 3.6.1.23 | PP_5286 | -
NTD1: 5 nucleotidase dUMP | DUMP + H2O => Deoxyuridine + Phosphate | cytosol | 3.1.3.5 | PP_1620 | -
TMDS: thymidylate synthase | DUMP + 5,10-Methylenetetrahydrofolate => 7,8-Dihydrofolate + DTMP | cytosol | 2.1.1.45 | PP_5141 | -
DTMPK: dTMP kinase | ATP + DTMP <=> ADP + DTDP | cytosol | 2.7.4.9 | 31800_03441 | -
NDPK4: nucleoside diphosphate kinase ATPdTDP | ATP + DTDP <=> ADP + DTTP | cytosol | 2.7.4.6 | PP_0849 or PP_1506 | -
NTPP7: Nucleoside triphosphate pyrophosphorylase dttp | DTTP + H2O => DTMP + H+ + Diphosphate | cytosol | 3.6.1.19, 3.6.1.9 | PP_1657 or PP_0936 | -
NTD5: 5 nucleotidase dTMP | DTMP + H2O => Phosphate + Thymidine | cytosol | 3.1.3.5 | PP_1620 | -
URIDK2r: uridylate kinase dUMP | ATP + DUMP <=> ADP + DUDP | cytosol | 2.7.4.13, 2.7.4.4, 2.7.4.9 | PP_1593 | -
NDPK6: nucleoside diphosphate kinase ATPdUDP | ATP + DUDP <=> ADP + DUTP | cytosol | 2.7.4.6 | PP_0849 or PP_1506 | -
NTPP3: Nucleoside triphosphate pyrophosphorylase dctp | DCTP + H2O => DCMP + H+ + Diphosphate | cytosol | 3.6.1.12, 3.6.1.65, 3.6.1.9 | PP_1657 | -
NTD3: 5 nucleotidase dCMP | DCMP + H2O => Deoxycytidine + Phosphate | cytosol | 3.1.3.5 | PP_1620 | -
NTPP4: Nucleoside triphosphate pyrophosphorylase ctp | CTP + H2O => CMP + H+ + Diphosphate | cytosol | 3.6.1.65, 3.6.1.8, 3.6.1.9 | PP_1657 | -
GTPHs: GTP amine hydrolysis spontaneous | GTP + H2O + H+ => Ammonium + XTP | cytosol | - | PP_s0001 | -
NTPP11: Nucleoside triphosphate pyrophosphorylase xtp | H2O + XTP => H+ + Diphosphate + Xanthosine 5'-phosphate | cytosol | 3.6.1.19 | PP_5100 | -
GUACYC: guanylate cyclase | GTP => 3',5'-Cyclic GMP + Diphosphate | cytosol | 4.6.1.2 | PP_4405 or PP_0165 or PP_3581 or PP_1494 or PP_0129 or PP_4670 | -
PDE4: 3 5 cyclic nucleotide phosphodiesterase | 3',5'-Cyclic GMP + H2O => GMP + H+ | cytosol | 3.1.4.17 | PP_1761 or PP_1144 or PP_3435 or PP_0914 | -
GK1: guanylate kinase GMPATP | ATP + GMP <=> ADP + GDP | cytosol | 2.7.4.8 | PP_5296 | -
NTD9: 5 nucleotidase GMP | GMP + H2O => Guanosine + Phosphate | cytosol | 3.1.3.5 | PP_1620 | -
GUAD: guanine deaminase | Guanine + H2O + H+ => Ammonium + Xanthine | cytosol | 3.5.4.3 | PP_4281 | -
GUAPRT: guanine phosphoribosyltransferase | Guanine + 5-Phospho-alpha-D-ribose 1-diphosphate => GMP + Diphosphate | cytosol | 2.4.2.8 | PP_0747 | -
NDPK1: nucleoside diphosphate kinase ATPGDP | ATP + GDP <=> ADP + GTP | cytosol | 2.7.4.6 | PP_0849 or PP_1506 | -
NDPK2: nucleoside diphosphate kinase ATPUDP | ATP + UDP <=> ADP + UTP | cytosol | 2.7.4.6 | PP_0849 or PP_1506 | -
NTPP8: Nucleoside triphosphate pyrophosphorylase utp | H2O + UTP => H+ + Diphosphate + UMP | cytosol | 3.6.1.8, 3.6.1.9 | PP_1657 or PP_0936 | -
NNATr: nicotinate nucleotide adenylyltransferase | ATP + H+ + Nicotinate D-ribonucleotide <=> Deamino-NAD+ + Diphosphate | cytosol | 2.7.7.18 | PP_4810 | -
NTD10pp: 5 nucleotidase XMP | H2O + Xanthosine 5'-phosphate => Phosphate + Xanthosine | compartment p | 3.1.3.5 | ushA | -
NTD11pp: 5 nucleotidase IMP | H2O + IMP => Inosine + Phosphate | compartment p | 3.1.3.5 | ushA and ushA | -
NTD12pp: 5 nucleotidase dIMP periplasm | DIMP C10H12N4O7P + H2O => Deoxyinosine + Phosphate | compartment p | 3.1.3.5 | ushA | -
NTD1pp: 5 nucleotidase dUMP | DUMP + H2O => Deoxyuridine + Phosphate | compartment p | 3.1.3.5 | ushA | -
NTD2pp: 5 nucleotidase UMP | H2O + UMP => Phosphate + Uridine | compartment p | 3.1.3.5 | ushA | -
NTD3pp: 5 nucleotidase dCMP | DCMP + H2O => Deoxycytidine + Phosphate | compartment p | 3.1.3.5 | ushA | -
NTD4: 5 nucleotidase CMP | CMP + H2O => Cytidine + Phosphate | cytosol | 3.1.3.5 | PP_1620 | -
NTD4pp: 5 nucleotidase CMP | CMP + H2O => Cytidine + Phosphate | compartment p | 3.1.3.5 | ushA | -
NTD5pp: 5 nucleotidase dTMP | DTMP + H2O => Phosphate + Thymidine | compartment p | 3.1.3.5 | ushA | -
NTD6pp: 5 nucleotidase dAMP | DAMP + H2O => Deoxyadenosine + Phosphate | compartment p | 3.1.3.5 | ushA | -
NTD7: 5 nucleotidase AMP | AMP + H2O => Adenosine + Phosphate | cytosol | 3.1.3.5 | PP_1620 | -
ADA: Adenosine deaminase | Adenosine + H2O + H+ => Inosine + Ammonium | cytosol | 3.5.4.4 | PP_0591 | -
ADNK1: adenosine kinase | Adenosine + ATP => ADP + AMP + H+ | cytosol | 2.7.1.20 | PP_1506 | -
NTD7pp: 5 nucleotidase AMP | AMP + H2O => Adenosine + Phosphate | compartment p | 3.1.3.5 | ushA | -
NTD8pp: 5 nucleotidase dGMP | DGMP + H2O => Deoxyguanosine + Phosphate | compartment p | 3.1.3.5 | ushA | -
NTD9pp: 5 nucleotidase GMP | GMP + H2O => Guanosine + Phosphate | compartment p | 3.1.3.5 | ushA | -
NTP3: nucleoside triphosphatase GTP | GTP + H2O => GDP + H+ + Phosphate | cytosol | 3.6.1.15 | PP_4903 or PP_4639 or PP_4893 | -
NTPP2: Nucleoside triphosphate pyrophosphorylase gtp | GTP + H2O => GMP + H+ + Diphosphate | cytosol | 3.6.1.-, 3.6.1.8, 3.6.1.9 | PP_1657 | -
NTPP6: Nucleoside triphosphate pyrophosphorylase atp | ATP + H2O => AMP + H+ + Diphosphate | cytosol | 3.6.1.8, 3.6.1.9 | PP_1657 | -
NTPTP2: Nucleoside triphosphate tripolyhydrolase | GTP + H2O => Guanosine + Inorganic triphosphate | cytosol | 3.1.5.1 | PP_2102 | -
RNDR1: ribonucleoside diphosphate reductase ADP | ADP + Reduced thioredoxin => DADP + H2O + Oxidized thioredoxin | cytosol | 1.17.4.1 | (PP_1177 and PP_1179 and PP_5215) or (PP_1177 and PP_1179 and PP_0510) | -
DADK: deoxyadenylate kinase | ATP + DAMP <=> ADP + DADP | cytosol | 2.7.4.11 | PP_1506 | -
NDPK8: nucleoside diphosphate kinase ATPdADP | ATP + DADP <=> ADP + DATP | cytosol | 2.7.4.6 | PP_0849 or PP_1506 | -
DATPHs: dATP amine hydrolysis spontaneous | DATP + H2O + H+ => DITP(4-) + Ammonium | cytosol | - | PP_s0001 | -
NTPP10: Nucleoside triphosphate pyrophosphorylase ditp | DITP(4-) + H2O => DIMP C10H12N4O7P + H+ + Diphosphate | cytosol | 3.6.1.19 | PP_5100 | -
NTD12: 5 nucleotidase dIMP | DIMP C10H12N4O7P + H2O => Deoxyinosine + Phosphate | cytosol | 3.1.3.5 | PP_1620 | -
NTPP5: Nucleoside triphosphate pyrophosphorylase datp | DATP + H2O => DAMP + H+ + Diphosphate | cytosol | 3.6.1.19, 3.6.1.9 | PP_1657 | -
NTD6: 5 nucleotidase dAMP | DAMP + H2O => Deoxyadenosine + Phosphate | cytosol | 3.1.3.5 | PP_1620 | -
DADA: Deoxyadenosine deaminase | Deoxyadenosine + H2O + H+ => Deoxyinosine + Ammonium | cytosol | 3.5.4.4 | PP_0591 | -
RNDR2: ribonucleoside diphosphate reductase GDP | GDP + Reduced thioredoxin => DGDP + H2O + Oxidized thioredoxin | cytosol | 1.17.4.1 | (PP_1177 and PP_1179 and PP_5215) or (PP_1177 and PP_1179 and PP_0510) | -
DGK1: deoxyguanylate kinase dGMPATP | ATP + DGMP <=> ADP + DGDP | cytosol | 2.7.4.8 | PP_5296 | -
NDPK5: nucleoside diphosphate kinase ATPdGDP | ATP + DGDP <=> ADP + DGTP | cytosol | 2.7.4.6 | PP_0849 or PP_1506 | -
NTPP1: Nucleoside triphosphate pyrophosphorylase dgtp | DGTP + H2O => DGMP + H+ + Diphosphate | cytosol | 3.6.1.-, 3.6.1.19, 3.6.1.9 | PP_1657 | -
NTD8: 5 nucleotidase dGMP | DGMP + H2O => Deoxyguanosine + Phosphate | cytosol | 3.1.3.5 | PP_1620 | -
NTPTP1: Nucleoside triphosphate tripolyhydrolase | DGTP + H2O => Deoxyguanosine + Inorganic triphosphate | cytosol | 3.1.5.1 | PP_2102 | -
RNDR4: ribonucleoside diphosphate reductase UDP | Reduced thioredoxin + UDP => DUDP + H2O + Oxidized thioredoxin | cytosol | 1.17.4.1 | (PP_1177 and PP_1179 and PP_5215) or (PP_1177 and PP_1179 and PP_0510) | -